# Metabolic pathways - Synechocystis sp. PCC 6803 (part 1 of 6)
KEGG pathway syz01100
Organism: Synechocystis sp. PCC 6803 (Prokaryotes > Bacteria > Cyanobacteriota > Synechocystis)
The steps and any description are KEGG's general ones. This genome's genes are matched to them by orthology.
Class: Pathway map

## Fatty acid biosynthesis, elongation (module M00083, complete in this genome)
Step 1: Acetyl-[acyl-carrier protein] + Malonyl-[acyl-carrier protein] <=> Acetoacetyl-[acp]. Acetyl-[acyl-carrier protein] + Malonyl-[acyl-carrier protein] <=> Acetoacetyl-[acp] + CO2 + Acyl-carrier protein (R04355, EC 2.3.1.179). Catalysed by 3-oxoacyl-[acyl-carrier-protein] synthase II: fabF (MYO_115280), fabF (MYO_17420).
Step 2: Acetoacetyl-[acp] <=> (3R)-3-Hydroxybutanoyl-[acyl-carrier protein]. (3R)-3-Hydroxybutanoyl-[acyl-carrier protein] + NADP+ <=> Acetoacetyl-[acp] + NADPH + H+ (R04533, EC 1.1.1.100). Catalysed by 3-oxoacyl-[acyl-carrier protein] reductase: fabG (MYO_110490), MYO_2800.
Step 3: (3R)-3-Hydroxybutanoyl-[acyl-carrier protein] <=> But-2-enoyl-[acyl-carrier protein]. (3R)-3-Hydroxybutanoyl-[acyl-carrier protein] <=> But-2-enoyl-[acyl-carrier protein] + H2O (R04428, EC 4.2.1.59). Catalysed by 3-hydroxyacyl-[acyl-carrier-protein] dehydratase: fabZ (MYO_113430).
Step 4: But-2-enoyl-[acyl-carrier protein] <=> Butyryl-[acp]. Butyryl-[acp] + NAD+ <=> But-2-enoyl-[acyl-carrier protein] + NADH + H+ (R04429, EC 1.3.1.9). Catalysed by enoyl-[acyl-carrier protein] reductase I: envM (MYO_14660). Alternatively: Butyryl-[acp] + NADP+ <=> But-2-enoyl-[acyl-carrier protein] + NADPH + H+ (R04430, EC 1.3.1.10). Catalysed by enoyl-[acyl-carrier protein] reductase I: envM.
Step 5: Butyryl-[acp] + Malonyl-[acyl-carrier protein] <=> 3-Oxohexanoyl-[acp]. Butyryl-[acp] + Malonyl-[acyl-carrier protein] <=> 3-Oxohexanoyl-[acp] + CO2 + Acyl-carrier protein (R04952, EC 2.3.1.179). Catalysed by 3-oxoacyl-[acyl-carrier-protein] synthase II: fabF.
Step 6: 3-Oxohexanoyl-[acp] <=> (3R)-3-Hydroxyhexanoyl-[acyl-carrier protein]. (3R)-3-Hydroxyhexanoyl-[acyl-carrier protein] + NADP+ <=> 3-Oxohexanoyl-[acp] + NADPH + H+ (R04953, EC 1.1.1.100). Catalysed by 3-oxoacyl-[acyl-carrier protein] reductase: fabG, MYO_2800.
Step 7: (3R)-3-Hydroxyhexanoyl-[acyl-carrier protein] <=> trans-Hex-2-enoyl-[acp]. (3R)-3-Hydroxyhexanoyl-[acyl-carrier protein] <=> trans-Hex-2-enoyl-[acp] + H2O (R04954, EC 4.2.1.59). Catalysed by 3-hydroxyacyl-[acyl-carrier-protein] dehydratase: fabZ.
Step 8: trans-Hex-2-enoyl-[acp] <=> Hexanoyl-[acp]. Hexanoyl-[acp] + NAD+ <=> trans-Hex-2-enoyl-[acp] + NADH + H+ (R04955, EC 1.3.1.9). Catalysed by enoyl-[acyl-carrier protein] reductase I: envM. Alternatively: Hexanoyl-[acp] + NADP+ <=> trans-Hex-2-enoyl-[acp] + NADPH + H+ (R04956, EC 1.3.1.10). Catalysed by enoyl-[acyl-carrier protein] reductase I: envM.
Step 9: Hexanoyl-[acp] + Malonyl-[acyl-carrier protein] <=> 3-Oxooctanoyl-[acp]. Hexanoyl-[acp] + Malonyl-[acyl-carrier protein] <=> 3-Oxooctanoyl-[acp] + CO2 + Acyl-carrier protein (R04957, EC 2.3.1.179). Catalysed by 3-oxoacyl-[acyl-carrier-protein] synthase II: fabF.
Step 10: 3-Oxooctanoyl-[acp] <=> (3R)-3-Hydroxyoctanoyl-[acyl-carrier protein]. (3R)-3-Hydroxyoctanoyl-[acyl-carrier protein] + NADP+ <=> 3-Oxooctanoyl-[acp] + NADPH + H+ (R04536, EC 1.1.1.100). Catalysed by 3-oxoacyl-[acyl-carrier protein] reductase: fabG, MYO_2800.
Step 11: (3R)-3-Hydroxyoctanoyl-[acyl-carrier protein] <=> trans-Oct-2-enoyl-[acp]. (3R)-3-Hydroxyoctanoyl-[acyl-carrier protein] <=> trans-Oct-2-enoyl-[acp] + H2O (R04537, EC 4.2.1.59). Catalysed by 3-hydroxyacyl-[acyl-carrier-protein] dehydratase: fabZ.
Step 12: trans-Oct-2-enoyl-[acp] <=> Octanoyl-[acp]. Octanoyl-[acp] + NAD+ <=> trans-Oct-2-enoyl-[acp] + NADH + H+ (R04958, EC 1.3.1.9). Catalysed by enoyl-[acyl-carrier protein] reductase I: envM. Alternatively: Octanoyl-[acp] + NADP+ <=> trans-Oct-2-enoyl-[acp] + NADPH + H+ (R04959, EC 1.3.1.10). Catalysed by enoyl-[acyl-carrier protein] reductase I: envM.
Step 13: Octanoyl-[acp] + Malonyl-[acyl-carrier protein] <=> 3-Oxodecanoyl-[acp]. Octanoyl-[acp] + Malonyl-[acyl-carrier protein] <=> 3-Oxodecanoyl-[acp] + CO2 + Acyl-carrier protein (R04960, EC 2.3.1.179). Catalysed by 3-oxoacyl-[acyl-carrier-protein] synthase II: fabF.
Step 14: 3-Oxodecanoyl-[acp] <=> (3R)-3-Hydroxydecanoyl-[acyl-carrier protein]. (3R)-3-Hydroxydecanoyl-[acyl-carrier protein] + NADP+ <=> 3-Oxodecanoyl-[acp] + NADPH (R04534, EC 1.1.1.100). Catalysed by 3-oxoacyl-[acyl-carrier protein] reductase: fabG, MYO_2800.
Step 15: (3R)-3-Hydroxydecanoyl-[acyl-carrier protein] <=> trans-Dec-2-enoyl-[acp]. (3R)-3-Hydroxydecanoyl-[acyl-carrier protein] <=> trans-Dec-2-enoyl-[acp] + H2O (R04535, EC 4.2.1.59). Catalysed by 3-hydroxyacyl-[acyl-carrier-protein] dehydratase: fabZ.
Step 16: trans-Dec-2-enoyl-[acp] <=> Decanoyl-[acp]. Decanoyl-[acp] + NAD+ <=> trans-Dec-2-enoyl-[acp] + NADH + H+ (R04961, EC 1.3.1.9). Catalysed by enoyl-[acyl-carrier protein] reductase I: envM. Alternatively: Decanoyl-[acp] + NADP+ <=> trans-Dec-2-enoyl-[acp] + NADPH + H+ (R04962, EC 1.3.1.10). Catalysed by enoyl-[acyl-carrier protein] reductase I: envM.
Step 17: Decanoyl-[acp] + Malonyl-[acyl-carrier protein] <=> 3-Oxododecanoyl-[acp]. Decanoyl-[acp] + Malonyl-[acyl-carrier protein] <=> 3-Oxododecanoyl-[acp] + CO2 + Acyl-carrier protein (R04963, EC 2.3.1.179). Catalysed by 3-oxoacyl-[acyl-carrier-protein] synthase II: fabF.
Step 18: 3-Oxododecanoyl-[acp] <=> (3R)-3-Hydroxydodecanoyl-[acyl-carrier protein]. (3R)-3-Hydroxydodecanoyl-[acyl-carrier protein] + NADP+ <=> 3-Oxododecanoyl-[acp] + NADPH + H+ (R04964, EC 1.1.1.100). Catalysed by 3-oxoacyl-[acyl-carrier protein] reductase: fabG, MYO_2800.
Step 19: (3R)-3-Hydroxydodecanoyl-[acyl-carrier protein] <=> trans-Dodec-2-enoyl-[acp]. (3R)-3-Hydroxydodecanoyl-[acyl-carrier protein] <=> trans-Dodec-2-enoyl-[acp] + H2O (R04965, EC 4.2.1.59). Catalysed by 3-hydroxyacyl-[acyl-carrier-protein] dehydratase: fabZ.
Step 20: trans-Dodec-2-enoyl-[acp] <=> Dodecanoyl-[acyl-carrier protein]. Dodecanoyl-[acyl-carrier protein] + NAD+ <=> trans-Dodec-2-enoyl-[acp] + NADH + H+ (R04724, EC 1.3.1.9). Catalysed by enoyl-[acyl-carrier protein] reductase I: envM. Alternatively: Dodecanoyl-[acyl-carrier protein] + NADP+ <=> trans-Dodec-2-enoyl-[acp] + NADPH + H+ (R04725, EC 1.3.1.10). Catalysed by enoyl-[acyl-carrier protein] reductase I: envM.
Step 21: Dodecanoyl-[acyl-carrier protein] + Malonyl-[acyl-carrier protein] <=> 3-Oxotetradecanoyl-[acp]. Dodecanoyl-[acyl-carrier protein] + Malonyl-[acyl-carrier protein] <=> 3-Oxotetradecanoyl-[acp] + CO2 + Acyl-carrier protein (R04726, EC 2.3.1.179). Catalysed by 3-oxoacyl-[acyl-carrier-protein] synthase II: fabF.
Step 22: 3-Oxotetradecanoyl-[acp] <=> (3R)-3-Hydroxytetradecanoyl-[acyl-carrier protein]. (3R)-3-Hydroxytetradecanoyl-[acyl-carrier protein] + NADP+ <=> 3-Oxotetradecanoyl-[acp] + NADPH + H+ (R04566, EC 1.1.1.100). Catalysed by 3-oxoacyl-[acyl-carrier protein] reductase: fabG, MYO_2800.
Step 23: (3R)-3-Hydroxytetradecanoyl-[acyl-carrier protein] <=> trans-Tetradec-2-enoyl-[acp]. (3R)-3-Hydroxytetradecanoyl-[acyl-carrier protein] <=> trans-Tetradec-2-enoyl-[acp] + H2O (R04568, EC 4.2.1.59). Catalysed by 3-hydroxyacyl-[acyl-carrier-protein] dehydratase: fabZ.
Step 24: trans-Tetradec-2-enoyl-[acp] <=> Tetradecanoyl-[acp]. Tetradecanoyl-[acp] + NAD+ <=> trans-Tetradec-2-enoyl-[acp] + NADH + H+ (R04966, EC 1.3.1.9). Catalysed by enoyl-[acyl-carrier protein] reductase I: envM. Alternatively: Tetradecanoyl-[acp] + NADP+ <=> trans-Tetradec-2-enoyl-[acp] + NADPH + H+ (R04967, EC 1.3.1.10). Catalysed by enoyl-[acyl-carrier protein] reductase I: envM.
Step 25: Tetradecanoyl-[acp] + Malonyl-[acyl-carrier protein] <=> 3-Oxohexadecanoyl-[acp]. Tetradecanoyl-[acp] + Malonyl-[acyl-carrier protein] <=> 3-Oxohexadecanoyl-[acp] + CO2 + Acyl-carrier protein (R04968, EC 2.3.1.179). Catalysed by 3-oxoacyl-[acyl-carrier-protein] synthase II: fabF.
Step 26: 3-Oxohexadecanoyl-[acp] <=> (3R)-3-Hydroxypalmitoyl-[acyl-carrier protein]. (3R)-3-Hydroxypalmitoyl-[acyl-carrier protein] + NADP+ <=> 3-Oxohexadecanoyl-[acp] + NADPH + H+ (R04543, EC 1.1.1.100). Catalysed by 3-oxoacyl-[acyl-carrier protein] reductase: fabG, MYO_2800.
Step 27: (3R)-3-Hydroxypalmitoyl-[acyl-carrier protein] <=> trans-Hexadec-2-enoyl-[acp]. (3R)-3-Hydroxypalmitoyl-[acyl-carrier protein] <=> trans-Hexadec-2-enoyl-[acp] + H2O (R04544, EC 4.2.1.59). Catalysed by 3-hydroxyacyl-[acyl-carrier-protein] dehydratase: fabZ.
Step 28: trans-Hexadec-2-enoyl-[acp] <=> Hexadecanoyl-[acp]. Hexadecanoyl-[acp] + NAD+ <=> trans-Hexadec-2-enoyl-[acp] + NADH + H+ (R04969, EC 1.3.1.9). Catalysed by enoyl-[acyl-carrier protein] reductase I: envM. Alternatively: Hexadecanoyl-[acp] + NADP+ <=> trans-Hexadec-2-enoyl-[acp] + NADPH + H+ (R04970, EC 1.3.1.10). Catalysed by enoyl-[acyl-carrier protein] reductase I: envM.

## Reductive pentose phosphate cycle (Calvin cycle) (module M00165, complete in this genome)
Step 1: CO2 + D-Ribulose 1,5-bisphosphate <=> 3-Phospho-D-glycerate. D-Ribulose 1,5-bisphosphate + CO2 + H2O <=> 2 3-Phospho-D-glycerate (R00024, EC 4.1.1.39). Catalysed by ribulose-bisphosphate carboxylase large chain: rbcL (MYO_122490); ribulose-bisphosphate carboxylase small chain: rbcS (MYO_122510).
Step 2: 3-Phospho-D-glycerate <=> 3-Phospho-D-glyceroyl phosphate. ATP + 3-Phospho-D-glycerate <=> ADP + 3-Phospho-D-glyceroyl phosphate (R01512, EC 2.7.2.3). Catalysed by phosphoglycerate kinase: pgk (MYO_119680).
Step 3: 3-Phospho-D-glyceroyl phosphate <=> D-Glyceraldehyde 3-phosphate. D-Glyceraldehyde 3-phosphate + Orthophosphate + NAD+ <=> 3-Phospho-D-glyceroyl phosphate + NADH + H+ (R01061, EC 1.2.1.12, 1.2.1.59). Catalysed by glyceraldehyde 3-phosphate dehydrogenase (phosphorylating): gap1 (MYO_110440); glyceraldehyde-3-phosphate dehydrogenase (NAD(P)+) (phosphorylating): gap2 (MYO_129570). Alternatively: D-Glyceraldehyde 3-phosphate + Orthophosphate + NADP+ <=> 3-Phospho-D-glyceroyl phosphate + NADPH + H+ (R01063, EC 1.2.1.59). Catalysed by glyceraldehyde-3-phosphate dehydrogenase (NAD(P)+) (phosphorylating): gap2.
Step 4: D-Glyceraldehyde 3-phosphate <=> Glycerone phosphate (R01015, EC 5.3.1.1). Catalysed by triosephosphate isomerase (TIM): tpi (MYO_122000).
Step 5: D-Glyceraldehyde 3-phosphate + Glycerone phosphate <=> D-Fructose 1,6-bisphosphate. D-Fructose 1,6-bisphosphate <=> Glycerone phosphate + D-Glyceraldehyde 3-phosphate (R01068, EC 4.1.2.13). Catalysed by fructose-bisphosphate aldolase, class I: fda (MYO_118460); fructose-bisphosphate aldolase, class II: cbbA (MYO_122430).
Step 6: D-Fructose 1,6-bisphosphate <=> D-Fructose 6-phosphate. D-Fructose 1,6-bisphosphate + H2O <=> D-Fructose 6-phosphate + Orthophosphate (R00762, EC 3.1.3.11). Catalysed by fructose-1,6-bisphosphatase I: fbp (MYO_118610); fructose-1,6-bisphosphatase II / sedoheptulose-1,7-bisphosphatase: glpX (MYO_114250).
Step 7: D-Fructose 6-phosphate + D-Glyceraldehyde 3-phosphate <=> D-Erythrose 4-phosphate + D-Xylulose 5-phosphate (R01067, EC 2.2.1.1). Catalysed by transketolase: tktA (MYO_17410).
Step 8: D-Erythrose 4-phosphate + Glycerone phosphate <=> Sedoheptulose 1,7-bisphosphate. Sedoheptulose 1,7-bisphosphate <=> Glycerone phosphate + D-Erythrose 4-phosphate (R01829, EC 4.1.2.13). Catalysed by fructose-bisphosphate aldolase, class I: fda; fructose-bisphosphate aldolase, class II: cbbA.
Step 9: From the product of step 7: D-Erythrose 4-phosphate + D-Fructose 6-phosphate <=> Sedoheptulose 7-phosphate + D-Glyceraldehyde 3-phosphate. Sedoheptulose 7-phosphate + D-Glyceraldehyde 3-phosphate <=> D-Erythrose 4-phosphate + D-Fructose 6-phosphate (R08575, EC 2.2.1.2). Catalysed by transaldolase: talB (MYO_12370).
Step 10: From the product of step 8: Sedoheptulose 1,7-bisphosphate <=> Sedoheptulose 7-phosphate. Sedoheptulose 1,7-bisphosphate + H2O <=> Sedoheptulose 7-phosphate + Orthophosphate (R01845, EC 3.1.3.11, 3.1.3.37). Catalysed by fructose-1,6-bisphosphatase II / sedoheptulose-1,7-bisphosphatase: glpX.
Step 11: Sedoheptulose 7-phosphate + D-Glyceraldehyde 3-phosphate <=> D-Ribose 5-phosphate + D-Xylulose 5-phosphate (R01641, EC 2.2.1.1). Catalysed by transketolase: tktA.
Step 12: D-Ribose 5-phosphate <=> D-Ribulose 5-phosphate (R01056, EC 5.3.1.6). Catalysed by ribose 5-phosphate isomerase A: rpiA (MYO_124750); ribose 5-phosphate isomerase B: rpiB (MYO_117710).
Step 13: From the product of step 11: D-Xylulose 5-phosphate <=> D-Ribulose 5-phosphate. D-Ribulose 5-phosphate <=> D-Xylulose 5-phosphate (R01529, EC 5.1.3.1). Catalysed by ribulose-phosphate 3-epimerase: cfxE (MYO_115760).
Step 14: D-Ribulose 5-phosphate <=> D-Ribulose 1,5-bisphosphate. ATP + D-Ribulose 5-phosphate <=> ADP + D-Ribulose 1,5-bisphosphate (R01523, EC 2.7.1.19). Catalysed by phosphoribulokinase: prk (MYO_119010).

## Tocopherol/tocotorienol biosynthesis, homogentisate + phytyl/geranylgeranyl-PP => tocopherol/tocotorienol (module M00112, complete in this genome)
Step 1: Phytyl diphosphate + Homogentisate <=> 2-Methyl-6-phytylquinol. Phytyl diphosphate + Homogentisate <=> 2-Methyl-6-phytylquinol + Diphosphate + CO2 (R07500, EC 2.5.1.115). Catalysed by homogentisate phytyltransferase / homogentisate geranylgeranyltransferase: MYO_112080.
Step 2: 2-Methyl-6-phytylquinol <=> 2,3-Dimethyl-5-phytylquinol. 2-Methyl-6-phytylquinol + S-Adenosyl-L-methionine <=> 2,3-Dimethyl-5-phytylquinol + S-Adenosyl-L-homocysteine (R07501, EC 2.1.1.295). Catalysed by MPBQ/MSBQ methyltransferase: MYO_119320.
Step 3: 2,3-Dimethyl-5-phytylquinol <=> gamma-Tocopherol (R07502, EC 5.5.1.24). Catalysed by tocopherol cyclase: MYO_112090.
Step 4: gamma-Tocopherol <=> alpha-Tocopherol. S-Adenosyl-L-methionine + gamma-Tocopherol <=> S-Adenosyl-L-homocysteine + alpha-Tocopherol (R07236, EC 2.1.1.95). Catalysed by tocopherol O-methyltransferase: erg6 (MYO_126250).
Step 5: From the product of step 1: 2-Methyl-6-phytylquinol <=> delta-Tocopherol (R07503, EC 5.5.1.24). Catalysed by tocopherol cyclase: MYO_112090.
Step 6: delta-Tocopherol <=> beta-Tocopherol. delta-Tocopherol + S-Adenosyl-L-methionine <=> beta-Tocopherol + S-Adenosyl-L-homocysteine (R07504, EC 2.1.1.95). Catalysed by tocopherol O-methyltransferase: erg6.
Step 7: From the substrate of step 1: Geranylgeranyl diphosphate + Homogentisate <=> 6-Geranylgeranyl-2-methylbenzene-1,4-diol. Geranylgeranyl diphosphate + Homogentisate <=> Diphosphate + 6-Geranylgeranyl-2-methylbenzene-1,4-diol + CO2 (R10708, EC 2.5.1.116). Catalysed by homogentisate phytyltransferase / homogentisate geranylgeranyltransferase: MYO_112080.
Step 8: 6-Geranylgeranyl-2-methylbenzene-1,4-diol <=> 6-Geranylgeranyl-2,3-dimethylbenzene-1,4-diol. S-Adenosyl-L-methionine + 6-Geranylgeranyl-2-methylbenzene-1,4-diol <=> S-Adenosyl-L-homocysteine + 6-Geranylgeranyl-2,3-dimethylbenzene-1,4-diol (R10710, EC 2.1.1.295). Catalysed by MPBQ/MSBQ methyltransferase: MYO_119320.
Step 9: 6-Geranylgeranyl-2,3-dimethylbenzene-1,4-diol <=> gamma-Tocotrienol. gamma-Tocotrienol <=> 6-Geranylgeranyl-2,3-dimethylbenzene-1,4-diol (R10624, EC 5.5.1.24). Catalysed by tocopherol cyclase: MYO_112090.
Step 10: gamma-Tocotrienol <=> alpha-Tocotrienol. S-Adenosyl-L-methionine + gamma-Tocotrienol <=> S-Adenosyl-L-homocysteine + alpha-Tocotrienol (R10491, EC 2.1.1.95). Catalysed by tocopherol O-methyltransferase: erg6.
Step 11: From the product of step 7: 6-Geranylgeranyl-2-methylbenzene-1,4-diol <=> delta-Tocotrienol. delta-Tocotrienol <=> 6-Geranylgeranyl-2-methylbenzene-1,4-diol (R10623, EC 5.5.1.24). Catalysed by tocopherol cyclase: MYO_112090.
Step 12: delta-Tocotrienol <=> beta-Tocotrienol. S-Adenosyl-L-methionine + delta-Tocotrienol <=> S-Adenosyl-L-homocysteine + beta-Tocotrienol (R10492, EC 2.1.1.95). Catalysed by tocopherol O-methyltransferase: erg6.

## De novo purine biosynthesis, PRPP + glutamine => IMP (module M00048, complete in this genome)
Step 1: 5-Phospho-alpha-D-ribose 1-diphosphate + L-Glutamine <=> 5-Phosphoribosylamine. 5-Phosphoribosylamine + Diphosphate + L-Glutamate <=> L-Glutamine + 5-Phospho-alpha-D-ribose 1-diphosphate + H2O (R01072, EC 2.4.2.14). Catalysed by amidophosphoribosyltransferase: purF (MYO_121880).
Step 2: 5-Phosphoribosylamine <=> 5'-Phosphoribosylglycinamide. ATP + 5-Phosphoribosylamine + Glycine <=> ADP + Orthophosphate + 5'-Phosphoribosylglycinamide (R04144, EC 6.3.4.13). Catalysed by phosphoribosylamine---glycine ligase: purD (MYO_117690).
Step 3: 5'-Phosphoribosylglycinamide <=> 5'-Phosphoribosyl-N-formylglycinamide. 10-Formyltetrahydrofolate + 5'-Phosphoribosylglycinamide <=> Tetrahydrofolate + 5'-Phosphoribosyl-N-formylglycinamide (R04325, EC 2.1.2.2). Catalysed by phosphoribosylglycinamide formyltransferase 1: purN (MYO_123730). Alternatively: Formate + ATP + 5'-Phosphoribosylglycinamide <=> ADP + Orthophosphate + 5'-Phosphoribosyl-N-formylglycinamide (R06974, EC 6.3.1.21). Catalysed by phosphoribosylglycinamide formyltransferase 2: purT (MYO_112380).
Step 4: 5'-Phosphoribosyl-N-formylglycinamide <=> 2-(Formamido)-N1-(5'-phosphoribosyl)acetamidine. ATP + 5'-Phosphoribosyl-N-formylglycinamide + L-Glutamine + H2O <=> ADP + Orthophosphate + 2-(Formamido)-N1-(5'-phosphoribosyl)acetamidine + L-Glutamate (R04463, EC 6.3.5.3). Catalysed by phosphoribosylformylglycinamidine synthase subunit PurS: MYO_126610; phosphoribosylformylglycinamidine synthase subunit PurQ / glutaminase: purL (MYO_126620); phosphoribosylformylglycinamidine synthase subunit PurL: purL (MYO_1680).
Step 5: 2-(Formamido)-N1-(5'-phosphoribosyl)acetamidine <=> Aminoimidazole ribotide. ATP + 2-(Formamido)-N1-(5'-phosphoribosyl)acetamidine <=> ADP + Orthophosphate + Aminoimidazole ribotide (R04208, EC 6.3.3.1). Catalysed by phosphoribosylformylglycinamidine cyclo-ligase: purM (MYO_125840).
Step 6: Aminoimidazole ribotide <=> 5-Carboxyamino-1-(5-phospho-D-ribosyl)imidazole. ATP + Aminoimidazole ribotide + HCO3- <=> ADP + Orthophosphate + 5-Carboxyamino-1-(5-phospho-D-ribosyl)imidazole (R07404, EC 6.3.4.18). Catalysed by 5-(carboxyamino)imidazole ribonucleotide synthase: purK (MYO_131740).
Step 7: 5-Carboxyamino-1-(5-phospho-D-ribosyl)imidazole <=> 1-(5-Phospho-D-ribosyl)-5-amino-4-imidazolecarboxylate (R07405, EC 5.4.99.18). Catalysed by 5-(carboxyamino)imidazole ribonucleotide mutase: purE (MYO_129130).
Step 8: 1-(5-Phospho-D-ribosyl)-5-amino-4-imidazolecarboxylate <=> 1-(5'-Phosphoribosyl)-5-amino-4-(N-succinocarboxamide)-imidazole. ATP + 1-(5-Phospho-D-ribosyl)-5-amino-4-imidazolecarboxylate + L-Aspartate <=> ADP + Orthophosphate + 1-(5'-Phosphoribosyl)-5-amino-4-(N-succinocarboxamide)-imidazole (R04591, EC 6.3.2.6). Catalysed by phosphoribosylaminoimidazole-succinocarboxamide synthase: purC (MYO_19440).
Step 9: 1-(5'-Phosphoribosyl)-5-amino-4-(N-succinocarboxamide)-imidazole <=> 1-(5'-Phosphoribosyl)-5-amino-4-imidazolecarboxamide. 1-(5'-Phosphoribosyl)-5-amino-4-(N-succinocarboxamide)-imidazole <=> Fumarate + 1-(5'-Phosphoribosyl)-5-amino-4-imidazolecarboxamide (R04559, EC 4.3.2.2). Catalysed by adenylosuccinate lyase: purB (MYO_119280).
Step 10: 1-(5'-Phosphoribosyl)-5-amino-4-imidazolecarboxamide <=> 1-(5'-Phosphoribosyl)-5-formamido-4-imidazolecarboxamide. 10-Formyltetrahydrofolate + 1-(5'-Phosphoribosyl)-5-amino-4-imidazolecarboxamide <=> Tetrahydrofolate + 1-(5'-Phosphoribosyl)-5-formamido-4-imidazolecarboxamide (R04560, EC 2.1.2.3). Catalysed by phosphoribosylaminoimidazolecarboxamide formyltransferase / IMP cyclohydrolase: purH (MYO_131910).
Step 11: 1-(5'-Phosphoribosyl)-5-formamido-4-imidazolecarboxamide <=> IMP. IMP + H2O <=> 1-(5'-Phosphoribosyl)-5-formamido-4-imidazolecarboxamide (R01127, EC 3.5.4.10). Catalysed by phosphoribosylaminoimidazolecarboxamide formyltransferase / IMP cyclohydrolase: purH.

## Pentose phosphate pathway (Pentose phosphate cycle) (module M00004, complete in this genome)
Step 1: beta-D-Glucose 6-phosphate <=> D-Glucono-1,5-lactone 6-phosphate. beta-D-Glucose 6-phosphate + NADP+ <=> D-Glucono-1,5-lactone 6-phosphate + NADPH + H+ (R02736, EC 1.1.1.363, 1.1.1.49). Catalysed by glucose-6-phosphate 1-dehydrogenase: zwf (MYO_18830). Alternatively: beta-D-Glucose 6-phosphate + NAD+ <=> D-Glucono-1,5-lactone 6-phosphate + NADH + H+ (R10907, EC 1.1.1.363). Catalysed by glucose-6-phosphate 1-dehydrogenase: zwf.
Step 2: D-Glucono-1,5-lactone 6-phosphate <=> 6-Phospho-D-gluconate. D-Glucono-1,5-lactone 6-phosphate + H2O <=> 6-Phospho-D-gluconate (R02035, EC 3.1.1.31). Catalysed by 6-phosphogluconolactonase: devB (MYO_130570).
Step 3: 6-Phospho-D-gluconate <=> D-Ribulose 5-phosphate. 6-Phospho-D-gluconate + NADP+ <=> D-Ribulose 5-phosphate + CO2 + NADPH + H+ (R01528, EC 1.1.1.44). Catalysed by 6-phosphogluconate dehydrogenase: gnd (MYO_121610). Alternatively: 6-Phospho-D-gluconate + NAD+ <=> D-Ribulose 5-phosphate + CO2 + NADH + H+ (R10221, EC 1.1.1.343). Catalysed by 6-phosphogluconate dehydrogenase: gnd.
Step 4: D-Ribulose 5-phosphate <=> D-Xylulose 5-phosphate. Reaction R01529 (cfxE), as in step 13 of module M00165.
Step 5: From the product of step 3: D-Ribulose 5-phosphate <=> D-Ribose 5-phosphate. Reaction R01056 (rpiA, rpiB), as in step 12 of module M00165.
Step 6: D-Ribose 5-phosphate + D-Xylulose 5-phosphate <=> Sedoheptulose 7-phosphate + D-Glyceraldehyde 3-phosphate. Reaction R01641 (tktA), as in step 11 of module M00165.
Step 7: Sedoheptulose 7-phosphate + D-Glyceraldehyde 3-phosphate <=> D-Erythrose 4-phosphate + D-Fructose 6-phosphate. Reaction R08575 (talB), as in step 9 of module M00165.
Step 8: D-Erythrose 4-phosphate + D-Xylulose 5-phosphate <=> D-Fructose 6-phosphate + D-Glyceraldehyde 3-phosphate. Reaction R01067 (tktA), as in step 7 of module M00165.
Step 9: D-Fructose 6-phosphate <=> alpha-D-Glucose 6-phosphate. alpha-D-Glucose 6-phosphate <=> D-Fructose 6-phosphate (R13199, EC 5.3.1.9). Catalysed by glucose-6-phosphate isomerase: pgi (MYO_116080).
Step 10: alpha-D-Glucose 6-phosphate <=> beta-D-Glucose 6-phosphate (R02739, EC 5.3.1.9). Catalysed by glucose-6-phosphate isomerase: pgi.

## Valine/isoleucine biosynthesis, pyruvate => valine / 2-oxobutanoate => isoleucine (module M00019, complete in this genome)
Step 1: Pyruvate <=> (S)-2-Acetolactate. (S)-2-Acetolactate + CO2 <=> 2 Pyruvate (R00226, EC 2.2.1.6). Catalysed by acetolactate synthase I/II/III large subunit: ilvG (MYO_114130), ilvB (MYO_114210); acetolactate synthase I/III small subunit: ilvN (MYO_123360).
Step 2: (S)-2-Acetolactate <=> 3-Hydroxy-3-methyl-2-oxobutanoic acid (R05071, EC 1.1.1.86). Catalysed by ketol-acid reductoisomerase: ilvC (MYO_129910).
Step 3: 3-Hydroxy-3-methyl-2-oxobutanoic acid => (R)-2,3-Dihydroxy-3-methylbutanoate. (R)-2,3-Dihydroxy-3-methylbutanoate + NADP+ <=> 3-Hydroxy-3-methyl-2-oxobutanoic acid + NADPH + H+ (R04440, EC 1.1.1.86). Catalysed by ketol-acid reductoisomerase: ilvC.
Alternative to steps 2-3: (S)-2-Acetolactate => (R)-2,3-Dihydroxy-3-methylbutanoate. (R)-2,3-Dihydroxy-3-methylbutanoate + NADP+ <=> (S)-2-Acetolactate + NADPH + H+ (R04439, EC 1.1.1.86). Catalysed by ketol-acid reductoisomerase: ilvC.
Step 4: (R)-2,3-Dihydroxy-3-methylbutanoate <=> 3-Methyl-2-oxobutanoic acid. (R)-2,3-Dihydroxy-3-methylbutanoate <=> 3-Methyl-2-oxobutanoic acid + H2O (R04441, EC 4.2.1.9). Catalysed by dihydroxy-acid dehydratase: ilvD (MYO_131370).
Step 5: 3-Methyl-2-oxobutanoic acid <=> L-Valine. L-Valine + 2-Oxoglutarate <=> 3-Methyl-2-oxobutanoic acid + L-Glutamate (R01214, EC 2.6.1.42). Catalysed by branched-chain amino acid aminotransferase: ilvE (MYO_128550).
Step 6: New starting compound: 2-Oxobutanoate <=> (S)-2-Aceto-2-hydroxybutanoate. Pyruvate + 2-Oxobutanoate <=> (S)-2-Aceto-2-hydroxybutanoate + CO2 (R08648, EC 2.2.1.6). Catalysed by acetolactate synthase I/II/III large subunit: ilvG, ilvB; acetolactate synthase I/III small subunit: ilvN.
Step 7: (S)-2-Aceto-2-hydroxybutanoate <=> (R)-3-Hydroxy-3-methyl-2-oxopentanoate (R05069, EC 1.1.1.86). Catalysed by ketol-acid reductoisomerase: ilvC.
Step 8: (R)-3-Hydroxy-3-methyl-2-oxopentanoate => (R)-2,3-Dihydroxy-3-methylpentanoate. (R)-2,3-Dihydroxy-3-methylpentanoate + NADP+ <=> (R)-3-Hydroxy-3-methyl-2-oxopentanoate + NADPH + H+ (R05068, EC 1.1.1.86). Catalysed by ketol-acid reductoisomerase: ilvC.
Step 9: (R)-2,3-Dihydroxy-3-methylpentanoate <=> (S)-3-Methyl-2-oxopentanoic acid. (R)-2,3-Dihydroxy-3-methylpentanoate <=> (S)-3-Methyl-2-oxopentanoic acid + H2O (R05070, EC 4.2.1.9). Catalysed by dihydroxy-acid dehydratase: ilvD.
Step 10: (S)-3-Methyl-2-oxopentanoic acid <=> L-Isoleucine. L-Isoleucine + 2-Oxoglutarate <=> (S)-3-Methyl-2-oxopentanoic acid + L-Glutamate (R02199, EC 2.6.1.42). Catalysed by branched-chain amino acid aminotransferase: ilvE.

## Glycolysis (Embden-Meyerhof pathway), glucose => pyruvate (module M00001, complete in this genome)
Step 1: alpha-D-Glucose <=> alpha-D-Glucose 6-phosphate. ATP + alpha-D-Glucose <=> ADP + alpha-D-Glucose 6-phosphate (R01786, EC 2.7.1.2). Catalysed by glucokinase: glk (MYO_126740); glucokinase: xylR (MYO_120880).
Step 2: alpha-D-Glucose 6-phosphate <=> D-Fructose 6-phosphate. Reaction R13199 (pgi), as in step 9 of module M00004.
Step 3: D-Fructose 6-phosphate <=> D-Fructose 1,6-bisphosphate. ATP + D-Fructose 6-phosphate <=> ADP + D-Fructose 1,6-bisphosphate (R00756, EC 2.7.1.11). Catalysed by ATP-dependent phosphofructokinase / diphosphate-dependent phosphofructokinase: pfkA (MYO_12710), pfkA (MYO_128330).
Step 4: D-Fructose 1,6-bisphosphate <=> Glycerone phosphate + D-Glyceraldehyde 3-phosphate. Reaction R01068 (fda, cbbA), as in step 5 of module M00165.
Step 5: Glycerone phosphate <=> D-Glyceraldehyde 3-phosphate. Reaction R01015 (tpi), as in step 4 of module M00165.
Step 6: D-Glyceraldehyde 3-phosphate <=> 3-Phospho-D-glyceroyl phosphate. Reaction R01061 (gap1, gap2), as in step 3 of module M00165. Alternatively: Reaction R01063 (gap2), as in step 3 of module M00165.
Step 7: 3-Phospho-D-glyceroyl phosphate <=> 3-Phospho-D-glycerate. Reaction R01512 (pgk), as in step 2 of module M00165.
Step 8: 3-Phospho-D-glycerate <=> 2-Phospho-D-glycerate. 2-Phospho-D-glycerate <=> 3-Phospho-D-glycerate (R01518, EC 5.4.2.12). Catalysed by 2,3-bisphosphoglycerate-independent phosphoglycerate mutase: yibO (MYO_120590).
Step 9: 2-Phospho-D-glycerate <=> Phosphoenolpyruvate. 2-Phospho-D-glycerate <=> Phosphoenolpyruvate + H2O (R00658, EC 4.2.1.11). Catalysed by enolase 1/2/3: eno (MYO_130790).
Step 10: Phosphoenolpyruvate <=> Pyruvate. ATP + Pyruvate <=> ADP + Phosphoenolpyruvate (R00200, EC 2.7.1.40). Catalysed by pyruvate kinase: pykF (MYO_110090), pykF (MYO_126840).

## Heme biosynthesis, plants and bacteria, glutamate => heme (module M00121, complete in this genome)
Step 1: L-Glutamate <=> L-Glutamyl-tRNA(Glu). tRNA(Glu) + L-Glutamate + ATP <=> L-Glutamyl-tRNA(Glu) + Diphosphate + AMP (R05578, EC 6.1.1.17). Catalysed by glutamyl-tRNA synthetase: gltX (MYO_124910).
Step 2: L-Glutamyl-tRNA(Glu) <=> (S)-4-Amino-5-oxopentanoate. L-Glutamyl-tRNA(Glu) + NADPH + H+ <=> (S)-4-Amino-5-oxopentanoate + tRNA(Glu) + NADP+ (R04109, EC 1.2.1.70). Catalysed by glutamyl-tRNA reductase: hemA (MYO_111720).
Step 3: (S)-4-Amino-5-oxopentanoate <=> 5-Aminolevulinate. 5-Aminolevulinate <=> (S)-4-Amino-5-oxopentanoate (R02272, EC 5.4.3.8). Catalysed by glutamate-1-semialdehyde 2,1-aminomutase: hemL (MYO_122440).
Step 4: 5-Aminolevulinate <=> Porphobilinogen. 2 5-Aminolevulinate <=> Porphobilinogen + 2 H2O (R00036, EC 4.2.1.24). Catalysed by porphobilinogen synthase: hemB (MYO_115050).
Step 5: Porphobilinogen <=> Hydroxymethylbilane. 4 Porphobilinogen + H2O <=> Hydroxymethylbilane + 4 Ammonia (R00084, EC 2.5.1.61). Catalysed by hydroxymethylbilane synthase: hemC (MYO_111390).
Step 6: Hydroxymethylbilane <=> Uroporphyrinogen III. Hydroxymethylbilane <=> Uroporphyrinogen III + H2O (R03165, EC 4.2.1.75). Catalysed by uroporphyrinogen III methyltransferase / synthase: hemD (MYO_121200).
Step 7: Uroporphyrinogen III <=> Coproporphyrinogen III. Uroporphyrinogen III <=> Coproporphyrinogen III + 4 CO2 (R03197, EC 4.1.1.37). Catalysed by uroporphyrinogen decarboxylase: hemE (MYO_128870).
Step 8: Coproporphyrinogen III <=> Protoporphyrinogen IX. Coproporphyrinogen III + Oxygen <=> Protoporphyrinogen IX + 2 CO2 + 2 H2O (R03220, EC 1.3.3.3). Catalysed by coproporphyrinogen III oxidase: hemF (MYO_12890). Alternatively: Coproporphyrinogen III + 2 S-Adenosyl-L-methionine <=> Protoporphyrinogen IX + 2 CO2 + 2 L-Methionine + 2 5'-Deoxyadenosine (R06895, EC 1.3.98.3). Catalysed by oxygen-independent coproporphyrinogen III oxidase: hemN (MYO_116580).
Step 9: Protoporphyrinogen IX <=> Protoporphyrin. Protoporphyrinogen IX + 3 Acceptor <=> Protoporphyrin + 3 Reduced acceptor (R12605, EC 1.3.99.-). Catalysed by protoporphyrinogen IX oxidase: MYO_12320.
Step 10: Protoporphyrin <=> Heme. Protoporphyrin + Fe2+ <=> Heme + 2 H+ (R00310, EC 4.98.1.1). Catalysed by protoporphyrin/coproporphyrin ferrochelatase: hemH (MYO_125860).

## Lycopene biosynthesis, geranylgeranyl-PP => lycopene (module M00097, complete in this genome)
Step 1: Geranylgeranyl diphosphate <=> Prephytoene diphosphate. 2 Geranylgeranyl diphosphate <=> Diphosphate + Prephytoene diphosphate (R02065, EC 2.5.1.32). Catalysed by 15-cis-phytoene synthase: pys (MYO_112830).
Step 2: Prephytoene diphosphate <=> 15-cis-Phytoene. Prephytoene diphosphate <=> Diphosphate + 15-cis-Phytoene (R04218, EC 2.5.1.32). Catalysed by 15-cis-phytoene synthase: pys.
Step 3: 15-cis-Phytoene <=> 15,9'-dicis-Phytofluene. 15-cis-Phytoene + Plastoquinone <=> 15,9'-dicis-Phytofluene + Plastoquinol (R09653, EC 1.3.5.5). Catalysed by 15-cis-phytoene desaturase: pds (MYO_112820).
Step 4: 15,9'-dicis-Phytofluene <=> 9,15,9'-tricis-zeta-Carotene. 15,9'-dicis-Phytofluene + Plastoquinone <=> 9,15,9'-tricis-zeta-Carotene + Plastoquinol (R09654, EC 1.3.5.5). Catalysed by 15-cis-phytoene desaturase: pds.
Step 5: 9,15,9'-tricis-zeta-Carotene <=> 9,9'-dicis-zeta-Carotene (R09655, EC 5.2.1.12). Catalysed by zeta-carotene isomerase: MYO_14320.
Step 6: 9,9'-dicis-zeta-Carotene <=> 7,9,9'-tricis-Neurosporene. 9,9'-dicis-zeta-Carotene + Quinone <=> 7,9,9'-tricis-Neurosporene + Hydroquinone (R09656, EC 1.3.5.6). Catalysed by zeta-carotene desaturase: crtQ (MYO_118430).
Step 7: 7,9,9'-tricis-Neurosporene <=> 7,9,7',9'-tetracis-Lycopene. 7,9,9'-tricis-Neurosporene + Quinone <=> 7,9,7',9'-tetracis-Lycopene + Hydroquinone (R09658, EC 1.3.5.6). Catalysed by zeta-carotene desaturase: crtQ.
Step 8: 7,9,7',9'-tetracis-Lycopene <=> Lycopene (R07512, EC 5.2.1.13). Catalysed by prolycopene isomerase: MYO_128610.
Step 9: From the product of step 2: 15-cis-Phytoene <=> all-trans-Phytofluene. Reaction R09692. No gene is listed for this step.
Step 10: all-trans-Phytofluene <=> all-trans-zeta-Carotene. all-trans-Phytofluene + Acceptor <=> all-trans-zeta-Carotene + Reduced acceptor (R04787, EC 1.3.5.5). Catalysed by 15-cis-phytoene desaturase: pds.
Step 11: all-trans-zeta-Carotene <=> all-trans-Neurosporene. all-trans-zeta-Carotene + Reduced acceptor + Oxygen <=> all-trans-Neurosporene + 2 H2O + Acceptor (R04798, EC 1.3.5.6). Catalysed by zeta-carotene desaturase: crtQ.
Step 12: all-trans-Neurosporene <=> Lycopene. all-trans-Neurosporene + Reduced acceptor + Oxygen <=> Lycopene + Acceptor + 2 H2O (R04800, EC 1.3.5.6). Catalysed by zeta-carotene desaturase: crtQ.

## C5 isoprenoid biosynthesis, non-mevalonate pathway (module M00096, complete in this genome)
Step 1: D-Glyceraldehyde 3-phosphate + Pyruvate <=> 1-Deoxy-D-xylulose 5-phosphate. Pyruvate + D-Glyceraldehyde 3-phosphate <=> 1-Deoxy-D-xylulose 5-phosphate + CO2 (R05636, EC 2.2.1.7). Catalysed by 1-deoxy-D-xylulose-5-phosphate synthase: MYO_15190.
Step 2: 1-Deoxy-D-xylulose 5-phosphate <=> 2-C-Methyl-D-erythritol 4-phosphate. 2-C-Methyl-D-erythritol 4-phosphate + NADP+ <=> 1-Deoxy-D-xylulose 5-phosphate + NADPH + H+ (R05688, EC 1.1.1.267). Catalysed by 1-deoxy-D-xylulose-5-phosphate reductoisomerase: MYO_122420.
Step 3: 2-C-Methyl-D-erythritol 4-phosphate <=> 4-(Cytidine 5'-diphospho)-2-C-methyl-D-erythritol. 2-C-Methyl-D-erythritol 4-phosphate + CTP <=> 4-(Cytidine 5'-diphospho)-2-C-methyl-D-erythritol + Diphosphate (R05633, EC 2.7.7.60). Catalysed by 2-C-methyl-D-erythritol 4-phosphate cytidylyltransferase: MYO_118600.
Step 4: 4-(Cytidine 5'-diphospho)-2-C-methyl-D-erythritol <=> 2-Phospho-4-(cytidine 5'-diphospho)-2-C-methyl-D-erythritol. 4-(Cytidine 5'-diphospho)-2-C-methyl-D-erythritol + ATP <=> 2-Phospho-4-(cytidine 5'-diphospho)-2-C-methyl-D-erythritol + ADP (R05634, EC 2.7.1.148). Catalysed by 4-diphosphocytidyl-2-C-methyl-D-erythritol kinase: MYO_1870.
Step 5: 2-Phospho-4-(cytidine 5'-diphospho)-2-C-methyl-D-erythritol <=> 2-C-Methyl-D-erythritol 2,4-cyclodiphosphate. 2-Phospho-4-(cytidine 5'-diphospho)-2-C-methyl-D-erythritol <=> 2-C-Methyl-D-erythritol 2,4-cyclodiphosphate + CMP (R05637, EC 4.6.1.12). Catalysed by 2-C-methyl-D-erythritol 2,4-cyclodiphosphate synthase: MYO_18980.
Step 6: 2-C-Methyl-D-erythritol 2,4-cyclodiphosphate <=> 1-Hydroxy-2-methyl-2-butenyl 4-diphosphate. 2-C-Methyl-D-erythritol 2,4-cyclodiphosphate + 2 Reduced ferredoxin <=> 1-Hydroxy-2-methyl-2-butenyl 4-diphosphate + H2O + 2 Oxidized ferredoxin (R08689, EC 1.17.7.1). Catalysed by (E)-4-hydroxy-3-methylbut-2-enyl-diphosphate synthase: gcpE (MYO_111510). Alternatively: 1-Hydroxy-2-methyl-2-butenyl 4-diphosphate + H2O + Oxidized flavodoxin <=> 2-C-Methyl-D-erythritol 2,4-cyclodiphosphate + Reduced flavodoxin (R10859, EC 1.17.7.3). Catalysed by (E)-4-hydroxy-3-methylbut-2-enyl-diphosphate synthase: gcpE.
